One subsystem of AGORA2 Cutibacterium acnes HL067PA1, a genome-scale metabolic model of Cutibacterium acnes HL067PA1, version 2.01: 117 reactions and 10 genes.

reaction | equation | compartment | EC | gene rule | PMID
2-methylpropionyl-ACPmalonyl-[acyl-carrier-protein] C-acyltransferase (decarboxylating) | 2-methylpropionyl-ACP,isobutyryl-ACP + H+ + Malonyl-[acyl-carrier protein] → 4-methyl-3-oxo-pentanoyl-ACP + acyl carrier protein + CO2 | cytosol | 2.3.1.41 | HMPREF9608_RS08245 and HMPREF9608_RS08235 | -
4-methyl-3-oxo-pentanoyl-ACPNADP+ oxidoreductase | 4-methyl-3-oxo-pentanoyl-ACP + H+ + NADPH ⇌ 4-methyl-3-hydroxy-pentanoyl-ACP + NADP+ | cytosol | 1.1.1.100 | HMPREF9608_RS02635 or HMPREF9608_RS04165 or HMPREF9608_RS00770 | -
3-methylbutanoyl-ACPmalonyl-[acyl-carrier-protein] C-acyltransferase (decarboxylating) | 3-methylbutanoyl-ACP,isovaleryl-ACP + H+ + Malonyl-[acyl-carrier protein] → 5-methyl-3-oxo-hexanoyl-ACP + acyl carrier protein + CO2 | cytosol | 2.3.1.41 | HMPREF9608_RS08245 and HMPREF9608_RS08235 | -
5-methyl-3-oxo-hexanoyl-ACPNADP+ oxidoreductase | 5-methyl-3-oxo-hexanoyl-ACP + H+ + NADPH ⇌ 5-methyl-3-hydroxy-hexanoyl-ACP + NADP+ | cytosol | 1.1.1.100 | HMPREF9608_RS04165 or HMPREF9608_RS00770 or HMPREF9608_RS02635 | -
5-methyl-3-hydroxy-hexanoyl-ACP hydro-lyase | 5-methyl-3-hydroxy-hexanoyl-ACP → 5-methyl-trans-hex-2-enoyl-ACP + H2O | cytosol | 4.2.1.59 | - | -
5-methyl-trans-hex-2-enoyl-ACPNAD+ oxidoreductase (A-specific) | 5-methyl-trans-hex-2-enoyl-ACP + H+ + NADH → 5-methyl-hexanoyl-ACP + NAD+ | cytosol | 1.3.1.9 | HMPREF9608_RS02630 | -
5-methyl-hexanoyl-ACPmalonyl-[acyl-carrier-protein] C-acyltransferase (decarboxylating) | 5-methyl-hexanoyl-ACP + H+ + Malonyl-[acyl-carrier protein] → 7-methyl-3-oxo-octanoyl-ACP + acyl carrier protein + CO2 | cytosol | 2.3.1.41 | HMPREF9608_RS08235 and HMPREF9608_RS08245 | -
7-methyl-3-oxo-octanoyl-ACPNADP+ oxidoreductase | 7-methyl-3-oxo-octanoyl-ACP + H+ + NADPH ⇌ 7-methyl-3-hydroxy-octanoyl-ACP + NADP+ | cytosol | 1.1.1.100 | HMPREF9608_RS00770 or HMPREF9608_RS04165 or HMPREF9608_RS02635 | -
7-methyl-3-hydroxy-octanoyl-ACP hydro-lyase | 7-methyl-3-hydroxy-octanoyl-ACP → 7-methyl-trans-oct-2-enoyl-ACP + H2O | cytosol | 4.2.1.59 | - | -
7-methyl-trans-oct-2-enoyl-ACPNAD+ oxidoreductase (A-specific) | 7-methyl-trans-oct-2-enoyl-ACP + H+ + NADH → 7-methyl-octanoyl-ACP + NAD+ | cytosol | 1.3.1.9 | HMPREF9608_RS02630 | -
7-methyl-octanoyl-ACPmalonyl-[acyl-carrier-protein] C-acyltransferase (decarboxylating) | 7-methyl-octanoyl-ACP + H+ + Malonyl-[acyl-carrier protein] → 9-methyl-3-oxo-decanoyl-ACP + acyl carrier protein + CO2 | cytosol | 2.3.1.41 | HMPREF9608_RS08235 and HMPREF9608_RS08245 | -
9-methyl-3-oxo-decanoyl-ACPNADP+ oxidoreductase | 9-methyl-3-oxo-decanoyl-ACP + H+ + NADPH ⇌ 9-methyl-3-hydroxy-decanoyl-ACP + NADP+ | cytosol | 1.1.1.100 | HMPREF9608_RS04165 or HMPREF9608_RS00770 or HMPREF9608_RS02635 | -
9-methyl-3-hydroxy-decanoyl-ACP hydro-lyase | 9-methyl-3-hydroxy-decanoyl-ACP → 9-methyl-trans-dec-2-enoyl-ACP + H2O | cytosol | 4.2.1.59 | - | -
9-methyl-trans-dec-2-enoyl-ACPNAD+ oxidoreductase (A-specific) | 9-methyl-trans-dec-2-enoyl-ACP + H+ + NADH → 9-methyl-decanoyl-ACP + NAD+ | cytosol | 1.3.1.9 | HMPREF9608_RS02630 | -
9-methyl-decanoyl-ACPmalonyl-[acyl-carrier-protein] C-acyltransferase (decarboxylating) | 9-methyl-decanoyl-ACP + H+ + Malonyl-[acyl-carrier protein] → 11-methyl-3-oxo-dodecanoyl-ACP + acyl carrier protein + CO2 | cytosol | 2.3.1.41 | HMPREF9608_RS08245 and HMPREF9608_RS08235 | -
11-methyl-3-oxo-dodecanoyl-ACPNADP+ oxidoreductase | 11-methyl-3-oxo-dodecanoyl-ACP + H+ + NADPH ⇌ 11-methyl-3-hydroxy-dodecanoyl-ACP + NADP+ | cytosol | 1.1.1.100 | HMPREF9608_RS02635 or HMPREF9608_RS04165 or HMPREF9608_RS00770 | -
11-methyl-3-hydroxy-dodecanoyl-ACP hydro-lyase | 11-methyl-3-hydroxy-dodecanoyl-ACP → 11-methyl-trans-dodec-2-enoyl-ACP + H2O | cytosol | 4.2.1.59 | - | -
11-methyl-trans-dodec-2-enoyl-ACPNAD+ oxidoreductase (A-specific) | 11-methyl-trans-dodec-2-enoyl-ACP + H+ + NADH → 11-methyl-dodecanoyl-ACP + NAD+ | cytosol | 1.3.1.9 | HMPREF9608_RS02630 | -
11-methyl-dodecanoyl-ACPmalonyl-[acyl-carrier-protein] C-acyltransferase (decarboxylating) | 11-methyl-dodecanoyl-ACP + H+ + Malonyl-[acyl-carrier protein] → 13-methyl-3-oxo-tetra-decanoyl-ACP + acyl carrier protein + CO2 | cytosol | 2.3.1.41 | HMPREF9608_RS08245 and HMPREF9608_RS08235 | -
13-methyl-3-oxo-tetra-decanoyl-ACPNADP+ oxidoreductase | 13-methyl-3-oxo-tetra-decanoyl-ACP + H+ + NADPH ⇌ 13-methyl-3-hydroxy-tetra-decanoyl-ACP + NADP+ | cytosol | 1.1.1.100 | HMPREF9608_RS02635 or HMPREF9608_RS04165 or HMPREF9608_RS00770 | -
13-methyl-3-hydroxy-tetra-decanoyl-ACP hydro-lyase | 13-methyl-3-hydroxy-tetra-decanoyl-ACP → 13-methyl-trans-tetra-dec-2-enoyl-ACP + H2O | cytosol | 4.2.1.59 | - | -
13-methyl-trans-tetra-dec-2-enoyl-ACPNAD+ oxidoreductase (A-specific) | 13-methyl-trans-tetra-dec-2-enoyl-ACP + H+ + NADH → 13-methyl-tetra-decanoyl-ACP + NAD+ | cytosol | 1.3.1.9 | HMPREF9608_RS02630 | -
13-methyl-tetra-decanoyl-ACPmalonyl-[acyl-carrier-protein] C-acyltransferase (decarboxylating) | 13-methyl-tetra-decanoyl-ACP + H+ + Malonyl-[acyl-carrier protein] → 15-methyl-3-oxo-hexa-decanoyl-ACP + acyl carrier protein + CO2 | cytosol | 2.3.1.41 | HMPREF9608_RS08235 and HMPREF9608_RS08245 | -
15-methyl-3-oxo-hexa-decanoyl-ACPNADP+ oxidoreductase | 15-methyl-3-oxo-hexa-decanoyl-ACP + H+ + NADPH ⇌ 15-methyl-3-hydroxy-hexa-decanoyl-ACP + NADP+ | cytosol | 1.1.1.100 | HMPREF9608_RS02635 or HMPREF9608_RS04165 or HMPREF9608_RS00770 | -
15-methyl-3-hydroxy-hexa-decanoyl-ACP hydro-lyase | 15-methyl-3-hydroxy-hexa-decanoyl-ACP → 15-methyl-trans-hexa-dec-2-enoyl-ACP + H2O | cytosol | 4.2.1.59 | - | -
15-methyl-trans-hexa-dec-2-enoyl-ACPNAD+ oxidoreductase (A-specific) | 15-methyl-trans-hexa-dec-2-enoyl-ACP + H+ + NADH → 15-methyl-hexa-decanoyl-ACP + NAD+ | cytosol | 1.3.1.9 | HMPREF9608_RS02630 | -
4-methyl-3-oxo-hexanoyl-ACPmalonyl-[acyl-carrier-protein] C-acyltransferase (decarboxylating) | 2-methylbutanoyl-ACP,2-methylbutyryl-ACP + H+ + Malonyl-[acyl-carrier protein] → 4-methyl-3-oxo-hexanoyl-ACP + acyl carrier protein + CO2 | cytosol | 2.3.1.41 | HMPREF9608_RS08245 and HMPREF9608_RS08235 | -
4-methyl-3-oxo-hexanoyl-ACPNADP+ oxidoreductase | 4-methyl-3-oxo-hexanoyl-ACP + H+ + NADPH ⇌ 4-methyl-3-hydroxy-hexanoyl-ACP + NADP+ | cytosol | 1.1.1.100 | HMPREF9608_RS04165 or HMPREF9608_RS00770 or HMPREF9608_RS02635 | -
4-methyl-3-hydroxy-hexanoyl-ACP hydro-lyase | 4-methyl-3-hydroxy-hexanoyl-ACP → 4-methyl-trans-hex-2-enoyl-ACP + H2O | cytosol | 4.2.1.59 | - | -
4-methyl-trans-hex-2-enoyl-ACPNAD+ oxidoreductase (A-specific) | 4-methyl-trans-hex-2-enoyl-ACP + H+ + NADH → 4-methyl-hexanoyl-ACP + NAD+ | cytosol | 1.3.1.9 | HMPREF9608_RS02630 | -
4-methyl-hexanoyl-ACPmalonyl-[acyl-carrier-protein] C-acyltransferase (decarboxylating) | 4-methyl-hexanoyl-ACP + H+ + Malonyl-[acyl-carrier protein] → 6-methyl-3-oxo-octanoyl-ACP + acyl carrier protein + CO2 | cytosol | 2.3.1.41 | HMPREF9608_RS08235 and HMPREF9608_RS08245 | -
6-methyl-3-oxo-octanoyl-ACPNADP+ oxidoreductase | 6-methyl-3-oxo-octanoyl-ACP + H+ + NADPH ⇌ 6-methyl-3-hydroxy-octanoyl-ACP + NADP+ | cytosol | 1.1.1.100 | HMPREF9608_RS04165 or HMPREF9608_RS00770 or HMPREF9608_RS02635 | -
6-methyl-3-hydroxy-octanoyl-ACP hydro-lyase | 6-methyl-3-hydroxy-octanoyl-ACP → 6-methyl-trans-oct-2-enoyl-ACP + H2O | cytosol | 4.2.1.59 | - | -
6-methyl-trans-oct-2-enoyl-ACPNAD+ oxidoreductase (A-specific) | 6-methyl-trans-oct-2-enoyl-ACP + H+ + NADH → 6-methyl-octanoyl-ACP + NAD+ | cytosol | 1.3.1.9 | HMPREF9608_RS02630 | -
6-methyl-octanoyl-ACPmalonyl-[acyl-carrier-protein] C-acyltransferase (decarboxylating) | 6-methyl-octanoyl-ACP + H+ + Malonyl-[acyl-carrier protein] → 8-methyl-3-oxo-decanoyl-ACP + acyl carrier protein + CO2 | cytosol | 2.3.1.41 | HMPREF9608_RS08245 and HMPREF9608_RS08235 | -
8-methyl-3-oxo-decanoyl-ACPNADP+ oxidoreductase | 8-methyl-3-oxo-decanoyl-ACP + H+ + NADPH ⇌ 8-methyl-3-hydroxy-decanoyl-ACP + NADP+ | cytosol | 1.1.1.100 | HMPREF9608_RS04165 or HMPREF9608_RS00770 or HMPREF9608_RS02635 | -
8-methyl-3-hydroxy-decanoyl-ACP hydro-lyase | 8-methyl-3-hydroxy-decanoyl-ACP → 8-methyl-trans-dec-2-enoyl-ACP + H2O | cytosol | 4.2.1.59 | - | -
8-methyl-trans-dec-2-enoyl-ACPNAD+ oxidoreductase (A-specific) | 8-methyl-trans-dec-2-enoyl-ACP + H+ + NADH → 8-methyl-decanoyl-ACP + NAD+ | cytosol | 1.3.1.9 | HMPREF9608_RS02630 | -
8-methyl-decanoyl-ACPmalonyl-[acyl-carrier-protein] C-acyltransferase (decarboxylating) | 8-methyl-decanoyl-ACP + H+ + Malonyl-[acyl-carrier protein] → 10-methyl-3-oxo-dodecanoyl-ACP + acyl carrier protein + CO2 | cytosol | 2.3.1.41 | HMPREF9608_RS08245 and HMPREF9608_RS08235 | -
10-methyl-3-oxo-dodecanoyl-ACPNADP+ oxidoreductase | 10-methyl-3-oxo-dodecanoyl-ACP + H+ + NADPH ⇌ 10-methyl-3-hydroxy-dodecanoyl-ACP + NADP+ | cytosol | 1.1.1.100 | HMPREF9608_RS04165 or HMPREF9608_RS00770 or HMPREF9608_RS02635 | -
10-methyl-3-hydroxy-dodecanoyl-ACP hydro-lyase | 10-methyl-3-hydroxy-dodecanoyl-ACP → 10-methyl-trans-dodec-2-enoyl-ACP + H2O | cytosol | 4.2.1.59 | - | -
10-methyl-trans-dodec-2-enoyl-ACPNAD+ oxidoreductase (A-specific) | 10-methyl-trans-dodec-2-enoyl-ACP + H+ + NADH → 10-methyl-dodecanoyl-ACP + NAD+ | cytosol | 1.3.1.9 | HMPREF9608_RS02630 | -
10-methyl-dodecanoyl-ACPmalonyl-[acyl-carrier-protein] C-acyltransferase (decarboxylating) | 10-methyl-dodecanoyl-ACP + H+ + Malonyl-[acyl-carrier protein] → 12-methyl-3-oxo-tetra-decanoyl-ACP + acyl carrier protein + CO2 | cytosol | 2.3.1.41 | HMPREF9608_RS08235 and HMPREF9608_RS08245 | -
12-methyl-3-oxo-tetra-decanoyl-ACPNADP+ oxidoreductase | 12-methyl-3-oxo-tetra-decanoyl-ACP + H+ + NADPH ⇌ 12-methyl-3-hydroxy-tetra-decanoyl-ACP + NADP+ | cytosol | 1.1.1.100 | HMPREF9608_RS02635 or HMPREF9608_RS04165 or HMPREF9608_RS00770 | -
12-methyl-3-hydroxy-tetra-decanoyl-ACP hydro-lyase | 12-methyl-3-hydroxy-tetra-decanoyl-ACP → 12-methyl-trans-tetra-dec-2-enoyl-ACP + H2O | cytosol | 4.2.1.59 | - | -
12-methyl-trans-tetra-dec-2-enoyl-ACPNAD+ oxidoreductase (A-specific) | 12-methyl-trans-tetra-dec-2-enoyl-ACP + H+ + NADH → 12-methyl-tetra-decanoyl-ACP + NAD+ | cytosol | 1.3.1.9 | HMPREF9608_RS02630 | -
12-methyl-tetra-decanoyl-ACPmalonyl-[acyl-carrier-protein] C-acyltransferase (decarboxylating) | 12-methyl-tetra-decanoyl-ACP + H+ + Malonyl-[acyl-carrier protein] → 14-methyl-3-oxo-hexa-decanoyl-ACP + acyl carrier protein + CO2 | cytosol | 2.3.1.41 | HMPREF9608_RS08245 and HMPREF9608_RS08235 | -
14-methyl-3-oxo-hexa-decanoyl-ACPNADP+ oxidoreductase | 14-methyl-3-oxo-hexa-decanoyl-ACP + H+ + NADPH ⇌ 14-methyl-3-hydroxy-hexa-decanoyl-ACP + NADP+ | cytosol | 1.1.1.100 | HMPREF9608_RS02635 or HMPREF9608_RS00770 or HMPREF9608_RS04165 | -
14-methyl-3-hydroxy-hexa-decanoyl-ACP hydro-lyase | 14-methyl-3-hydroxy-hexa-decanoyl-ACP → 14-methyl-trans-hexa-dec-2-enoyl-ACP + H2O | cytosol | 4.2.1.59 | - | -
14-methyl-trans-hexa-dec-2-enoyl-ACPNAD+ oxidoreductase (A-specific) | 14-methyl-trans-hexa-dec-2-enoyl-ACP + H+ + NADH → 14-methyl-hexa-decanoyl-ACP + NAD+ | cytosol | 1.3.1.9 | HMPREF9608_RS02630 | -
10-methyl-trans-undec-2-enoyl-ACPNAD+ oxidoreductase (A-specific) | 10-methyl-trans-undec-2-enoyl-ACP + H+ + NADH → 10-methyl-undecanoyl-ACP + NAD+ | cytosol | 1.3.1.9 | HMPREF9608_RS02630 | -
10-methyl-undecanoyl-ACPmalonyl-[acyl-carrier-protein] C-acyltransferase (decarboxylating) | 10-methyl-undecanoyl-ACP + H+ + Malonyl-[acyl-carrier protein] → 12-methyl-3-oxo-tridecanoyl-ACP + acyl carrier protein + CO2 | cytosol | 2.3.1.41 | HMPREF9608_RS08235 and HMPREF9608_RS08245 | -
12-methyl-3-oxo-tridecanoyl-ACPNADP+ oxidoreductase | 12-methyl-3-oxo-tridecanoyl-ACP + H+ + NADPH ⇌ 12-methyl-3-hydroxy-tridecanoyl-ACP + NADP+ | cytosol | 1.1.1.100 | HMPREF9608_RS02635 or HMPREF9608_RS00770 or HMPREF9608_RS04165 | -
12-methyl-trans-tridec-2-enoyl-ACPNAD+ oxidoreductase (A-specific) | 12-methyl-trans-tridec-2-enoyl-ACP + H+ + NADH → 12-methyl-tridecanoyl-ACP + NAD+ | cytosol | 1.3.1.9 | HMPREF9608_RS02630 | -
12-methyl-tridecanoyl-ACPmalonyl-[acyl-carrier-protein] C-acyltransferase (decarboxylating) | 12-methyl-tridecanoyl-ACP + H+ + Malonyl-[acyl-carrier protein] → 14-methyl-3-oxo-pentadecanoyl-ACP + acyl carrier protein + CO2 | cytosol | 2.3.1.41 | HMPREF9608_RS08245 and HMPREF9608_RS08235 | -
14-methyl-3-oxo-pentadecanoyl-ACPNADP+ oxidoreductase | 14-methyl-3-oxo-pentadecanoyl-ACP + H+ + NADPH ⇌ 14-methyl-3-hydroxy-pentadecanoyl-ACP + NADP+ | cytosol | 1.1.1.100 | HMPREF9608_RS00770 or HMPREF9608_RS04165 or HMPREF9608_RS02635 | -
14-methyl-trans-pentadec-2-enoyl-ACPNAD+ oxidoreductase (A-specific) | 14-methyl-trans-pentadec-2-enoyl-ACP + H+ + NADH → 14-methyl-pentadecanoyl-ACP + NAD+ | cytosol | 1.3.1.9 | HMPREF9608_RS02630 | -
4-methyl-trans-pent-2-enoyl-ACPNAD+ oxidoreductase (A-specific) | 4-methyl-trans-pent-2-enoyl-ACP + H+ + NADH → 4-methyl-pentanoyl-ACP + NAD+ | cytosol | 1.3.1.9 | HMPREF9608_RS02630 | -
4-methyl-pentanoyl-ACPmalonyl-[acyl-carrier-protein] C-acyltransferase (decarboxylating) | 4-methyl-pentanoyl-ACP + H+ + Malonyl-[acyl-carrier protein] → 6-methyl-3-oxo-heptanoyl-ACP + acyl carrier protein + CO2 | cytosol | 2.3.1.41 | HMPREF9608_RS08235 and HMPREF9608_RS08245 | -
6-methyl-3-oxo-heptanoyl-ACPNADP+ oxidoreductase | 6-methyl-3-oxo-heptanoyl-ACP + H+ + NADPH ⇌ 6-methyl-3-hydroxy-heptanoyl-ACP + NADP+ | cytosol | 1.1.1.100 | HMPREF9608_RS02635 or HMPREF9608_RS00770 or HMPREF9608_RS04165 | -
6-methyl-trans-hept-2-enoyl-ACPNAD+ oxidoreductase (A-specific) | 6-methyl-trans-hept-2-enoyl-ACP + H+ + NADH → 6-methyl-heptanoyl-ACP + NAD+ | cytosol | 1.3.1.9 | HMPREF9608_RS02630 | -
6-methyl-heptanoyl-ACPmalonyl-[acyl-carrier-protein] C-acyltransferase (decarboxylating) | 6-methyl-heptanoyl-ACP + H+ + Malonyl-[acyl-carrier protein] → 8-methyl-3-oxo-nonanoyl-ACP + acyl carrier protein + CO2 | cytosol | 2.3.1.41 | HMPREF9608_RS08235 and HMPREF9608_RS08245 | -
8-methyl-3-oxo-nonanoyl-ACPNADP+ oxidoreductase | 8-methyl-3-oxo-nonanoyl-ACP + H+ + NADPH ⇌ 8-methyl-3-hydroxy-nonanoyl-ACP + NADP+ | cytosol | 1.1.1.100 | HMPREF9608_RS04165 or HMPREF9608_RS00770 or HMPREF9608_RS02635 | -
8-methyl-trans-non-2-enoyl-ACPNAD+ oxidoreductase (A-specific) | 8-methyl-trans-non-2-enoyl-ACP + H+ + NADH → 8-methyl-nonanoyl-ACP + NAD+ | cytosol | 1.3.1.9 | HMPREF9608_RS02630 | -
8-methyl-nonanoyl-ACPmalonyl-[acyl-carrier-protein] C-acyltransferase (decarboxylating) | 8-methyl-nonanoyl-ACP + H+ + Malonyl-[acyl-carrier protein] → 10-methyl-3-oxo-undecanoyl-ACP + acyl carrier protein + CO2 | cytosol | 2.3.1.41 | HMPREF9608_RS08245 and HMPREF9608_RS08235 | -
10-methyl-3-oxo-undecanoyl-ACPNADP+ oxidoreductase | 10-methyl-3-oxo-undecanoyl-ACP + H+ + NADPH ⇌ 10-methyl-3-hydroxy-undecanoyl-ACP + NADP+ | cytosol | 1.1.1.100 | HMPREF9608_RS02635 or HMPREF9608_RS04165 or HMPREF9608_RS00770 | -
3-hydroxyacyl-CoA dehydratase (3-hydroxybutanoyl-CoA) | (S)-3-hydroxybutanoyl-CoA(4-) ⇌ crotonoyl-CoA(4-) + H2O | cytosol | 4.2.1.17 | WP_002515985.1 | -
3-hydroxyacyl-CoA dehydratase (3-hydroxyisobutyryl-CoA) | 2-Methylprop-2-enoyl-CoA + H2O → (S)-3-Hydroxyisobutyryl-CoA | cytosol | 4.2.1.17 | WP_002515985.1 | -
3-hydroxyacyl-CoA dehydratase (3-hydroxyoctanoyl-CoA) | (S)-3-Hydroxyoctanoyl-CoA ⇌ H2O + trans-Oct-2-enoyl-CoA | cytosol | 4.2.1.17 | WP_002515985.1 | -
3-hydroxyacyl-CoA dehydratase (3-hydroxydecanoyl-CoA) | (S)-3-Hydroxydecanoyl-CoA ⇌ trans-Dec-2-enoyl-CoA + H2O | cytosol | 4.2.1.17 | WP_002515985.1 | -
3-hydroxyacyl-CoA dehydratase (3-hydroxydodecanoyl-CoA) | (S)-3-Hydroxydodecanoyl-CoA ⇌ trans-Dodec-2-enoyl-CoA + H2O | cytosol | 4.2.1.17 | WP_002515985.1 | -
3-hydroxyacyl-CoA dehydratase (3-hydroxytetradecanoyl-CoA) | (S)-3-Hydroxytetradecanoyl-CoA ⇌ H2O + trans-Tetradec-2-enoyl-CoA | cytosol | 4.2.1.17 | WP_002515985.1 | -
3-hydroxyacyl-CoA dehydratase (3-hydroxyhexadecanoyl-CoA) | (S)-3-Hydroxyhexadecanoyl-CoA ⇌ H2O + trans-Hexadec-2-enoyl-CoA | cytosol | 4.2.1.17 | WP_002515985.1 | -
2-Methylprop-2-enoyl-CoA (2-Methylbut-2-enoyl-CoA) | 2-methylcrotonoyl-CoA(4-) + H2O ⇌ (2S,3S)-3-hydroxy-2-methylbutanoyl-CoA(4-) | cytosol | 4.2.1.17 | WP_002515985.1 | -
Fatty-Acid- Coenzyme A Ligase (Tetradecanoate) | ATP + CoA + tetradecanoate (n-C14:0) → AMP + Diphosphate + Tetradecanoyl-CoA (n-C14:0CoA) | cytosol | 6.2.1.3 | HMPREF9608_RS01190 or HMPREF9608_RS11255 or HMPREF9608_RS02970 | -
C160 Fatty Acid Activation | ATP + CoA + Hexadecanoate (n-C16:0) → AMP + Palmitoyl-CoA (n-C16:0CoA) + Diphosphate | cytosol | 6.2.1.3 | HMPREF9608_RS01190 or HMPREF9608_RS11255 or HMPREF9608_RS02970 | -
Fatty-Acid- Coenzyme A Ligase (Hexadecenoate) | ATP + CoA + Hexadecenoate (n-C16:1) ⇌ AMP + Hexadecenoyl-CoA (n-C16:1CoA) + Diphosphate | cytosol | - | HMPREF9608_RS11255 or HMPREF9608_RS01190 or HMPREF9608_RS02970 | -
C180 Fatty Acid Activation | ATP + CoA + octadecanoate (n-C18:0) → AMP + Diphosphate + Stearoyl-CoA (n-C18:0CoA) | cytosol | 6.2.1.3 | HMPREF9608_RS02970 or HMPREF9608_RS01190 or HMPREF9608_RS11255 | -
C181 Fatty Acid Activation | ATP + CoA + octadecenoate (n-C18:1) → AMP + Octadecenoyl-CoA (n-C18:1CoA) + Diphosphate | cytosol | 6.2.1.3 | HMPREF9608_RS01190 or HMPREF9608_RS11255 or HMPREF9608_RS02970 | -
fatty-acid--CoA ligase (ANTEISO15) | ATP + CoA + Fatty acid (Anteiso-C15:0) ⇌ fa4coa,Anteiso-C15:0 CoA Anteisopentadecanoyl-CoA + AMP + Diphosphate | cytosol | 6.2.1.3 | HMPREF9608_RS11255 or HMPREF9608_RS01190 or HMPREF9608_RS02970 | -
fatty-acid--CoA ligase (ANTEISO17) | ATP + CoA + Fatty acid (Anteiso-C17:0) ⇌ fa12coa,Anteiso-C17:0 CoA Anteisoheptadecanoyl-CoA + AMP + Diphosphate | cytosol | 6.2.1.3 | HMPREF9608_RS02970 or HMPREF9608_RS11255 or HMPREF9608_RS01190 | -
fatty-acid--CoA ligase (ISO14) | ATP + CoA + Fatty acid (Iso-C14:0) ⇌ AMP + fa1coa,Iso-C14:0 CoA Isotetradecanoyl-CoA + Diphosphate | cytosol | 6.2.1.3 | HMPREF9608_RS11255 or HMPREF9608_RS01190 or HMPREF9608_RS02970 | -
fatty-acid--CoA ligase (ISO15) | ATP + CoA + Fatty acid (Iso-C15:0) ⇌ AMP + fa3coa,Iso-C15:0 CoA Isopentadecanoyl-CoA + Diphosphate | cytosol | 6.2.1.3 | HMPREF9608_RS02970 or HMPREF9608_RS01190 or HMPREF9608_RS11255 | -
fatty-acid--CoA ligase (ISO16) | ATP + CoA + Fatty acid (iso-C16:0) ⇌ AMP + fa6coa,Iso-C16:0 CoA Isohexadecanoyl-CoA + Diphosphate | cytosol | 6.2.1.3 | HMPREF9608_RS02970 or HMPREF9608_RS01190 or HMPREF9608_RS11255 | -
fatty-acid--CoA ligase (ISO17) | ATP + CoA + Fatty acid (Iso-C17:0) ⇌ AMP + fa11coa, Iso-C17:0 CoA Isoheptadecanoyl-CoA + Diphosphate | cytosol | 6.2.1.3 | HMPREF9608_RS02970 or HMPREF9608_RS01190 or HMPREF9608_RS11255 | -
beta-ketoacyl-ACP synthase | Acetyl-ACP + H+ + Malonyl-[acyl-carrier protein] → acyl carrier protein + Acetoacetyl-ACP + CO2 | cytosol | 2.3.1.41 | HMPREF9608_RS08235 and HMPREF9608_RS08245 | -
3-oxoacyl-[acyl-carrier-protein] reductase (n-C4:0) | Acetoacetyl-ACP + H+ + NADPH ⇌ (3R)-3-Hydroxyacyl-[acyl-carrier protein] + NADP+ | cytosol | 1.1.1.100 | HMPREF9608_RS02635 or HMPREF9608_RS04165 or HMPREF9608_RS00770 | -
3-hydroxyacyl-[acyl-carrier-protein] dehydratase (n-C4:0) | (3R)-3-Hydroxyacyl-[acyl-carrier protein] → But-2-enoyl-[acyl-carrier protein] + H2O | cytosol | 4.2.1.59 | - | -
enoyl-[acyl-carrier-protein] reductase (NADH) (n-C4:0) | But-2-enoyl-[acyl-carrier protein] + H+ + NADH → Butyryl-ACP (n-C4:0ACP) + NAD+ | cytosol | 1.3.1.9 | HMPREF9608_RS02630 | -
3-oxoacyl-[acyl-carrier-protein] synthase (n-C6:0) | Butyryl-ACP (n-C4:0ACP) + H+ + Malonyl-[acyl-carrier protein] → 3-Oxohexanoyl-[acyl-carrier protein] + acyl carrier protein + CO2 | cytosol | 2.3.1.41 | HMPREF9608_RS08245 and HMPREF9608_RS08235 | -
3-oxoacyl-[acyl-carrier-protein] reductase (n-C6:0) | 3-Oxohexanoyl-[acyl-carrier protein] + H+ + NADPH ⇌ (R)-3-Hydroxyhexanoyl-[acyl-carrier protein] + NADP+ | cytosol | 1.1.1.100 | HMPREF9608_RS02635 or HMPREF9608_RS00770 or HMPREF9608_RS04165 | -
3-hydroxyacyl-[acyl-carrier-protein] dehydratase (n-C6:0) | (R)-3-Hydroxyhexanoyl-[acyl-carrier protein] → H2O + trans-Hex-2-enoyl-[acyl-carrier protein] | cytosol | 4.2.1.59 | - | -
enoyl-[acyl-carrier-protein] reductase (NADH) (n-C6:0) | H+ + NADH + trans-Hex-2-enoyl-[acyl-carrier protein] → Hexanoyl-ACP (n-C6:0ACP) + NAD+ | cytosol | 1.3.1.9 | HMPREF9608_RS02630 | -
3-oxoacyl-[acyl-carrier-protein] synthase (n-C8:0) | H+ + Hexanoyl-ACP (n-C6:0ACP) + Malonyl-[acyl-carrier protein] → 3-Oxooctanoyl-[acyl-carrier protein] + acyl carrier protein + CO2 | cytosol | 2.3.1.41 | HMPREF9608_RS08245 and HMPREF9608_RS08235 | -
3-oxoacyl-[acyl-carrier-protein] reductase (n-C8:0) | 3-Oxooctanoyl-[acyl-carrier protein] + H+ + NADPH ⇌ (R)-3-Hydroxyoctanoyl-[acyl-carrier protein] + NADP+ | cytosol | 1.1.1.100 | HMPREF9608_RS02635 or HMPREF9608_RS00770 or HMPREF9608_RS04165 | -
3-hydroxyacyl-[acyl-carrier-protein] dehydratase (n-C8:0) | (R)-3-Hydroxyoctanoyl-[acyl-carrier protein] → H2O + trans-Oct-2-enoyl-[acyl-carrier protein] | cytosol | 4.2.1.59 | - | -
enoyl-[acyl-carrier-protein] reductase (NADH) (n-C8:0) | H+ + NADH + trans-Oct-2-enoyl-[acyl-carrier protein] → NAD+ + Octanoyl-ACP (n-C8:0ACP) | cytosol | 1.3.1.9 | HMPREF9608_RS02630 | -
3-oxoacyl-[acyl-carrier-protein] synthase (n-C10:0) | H+ + Malonyl-[acyl-carrier protein] + Octanoyl-ACP (n-C8:0ACP) → 3-Oxodecanoyl-[acyl-carrier protein] + acyl carrier protein + CO2 | cytosol | 2.3.1.41 | HMPREF9608_RS08235 and HMPREF9608_RS08245 | -
3-oxoacyl-[acyl-carrier-protein] reductase (n-C10:0) | 3-Oxodecanoyl-[acyl-carrier protein] + H+ + NADPH ⇌ (R)-3-Hydroxydecanoyl-[acyl-carrier protein] + NADP+ | cytosol | 1.1.1.100 | HMPREF9608_RS02635 or HMPREF9608_RS00770 or HMPREF9608_RS04165 | -
3-hydroxyacyl-[acyl-carrier-protein] dehydratase (n-C10:0) | (R)-3-Hydroxydecanoyl-[acyl-carrier protein] → H2O + trans-Dec-2-enoyl-[acyl-carrier protein] | cytosol | 4.2.1.59 | - | -
enoyl-[acyl-carrier-protein] reductase (NADH) (n-C10:0) | H+ + NADH + trans-Dec-2-enoyl-[acyl-carrier protein] → Decanoyl-ACP (n-C10:0ACP) + NAD+ | cytosol | 1.3.1.9 | HMPREF9608_RS02630 | -
3-oxoacyl-[acyl-carrier-protein] synthase (n-C12:0) | Decanoyl-ACP (n-C10:0ACP) + H+ + Malonyl-[acyl-carrier protein] → 3-Oxododecanoyl-[acyl-carrier protein] + acyl carrier protein + CO2 | cytosol | 2.3.1.41 | HMPREF9608_RS08235 and HMPREF9608_RS08245 | -
3-oxoacyl-[acyl-carrier-protein] reductase (n-C12:0) | 3-Oxododecanoyl-[acyl-carrier protein] + H+ + NADPH ⇌ (R)-3-Hydroxydodecanoyl-[acyl-carrier protein] + NADP+ | cytosol | 1.1.1.100 | HMPREF9608_RS02635 or HMPREF9608_RS00770 or HMPREF9608_RS04165 | -
3-hydroxyacyl-[acyl-carrier-protein] dehydratase (n-C12:0) | (R)-3-Hydroxydodecanoyl-[acyl-carrier protein] → H2O + trans-Dodec-2-enoyl-[acyl-carrier protein] | cytosol | 4.2.1.59 | - | -
enoyl-[acyl-carrier-protein] reductase (NADH) (n-C12:0) | H+ + NADH + trans-Dodec-2-enoyl-[acyl-carrier protein] → Dodecanoyl-ACP (n-C12:0ACP) + NAD+ | cytosol | 1.3.1.9 | HMPREF9608_RS02630 | -
3-oxoacyl-[acyl-carrier-protein] synthase (n-C14:0) | Dodecanoyl-ACP (n-C12:0ACP) + H+ + Malonyl-[acyl-carrier protein] → 3-Oxotetradecanoyl-[acyl-carrier protein] + acyl carrier protein + CO2 | cytosol | 2.3.1.41 | HMPREF9608_RS08235 and HMPREF9608_RS08245 | -
3-oxoacyl-[acyl-carrier-protein] reductase (n-C14:0) | 3-Oxotetradecanoyl-[acyl-carrier protein] + H+ + NADPH ⇌ (R)-3-Hydroxytetradecanoyl-[acyl-carrier protein] + NADP+ | cytosol | 1.1.1.100 | HMPREF9608_RS04165 or HMPREF9608_RS00770 or HMPREF9608_RS02635 | -
3-hydroxyacyl-[acyl-carrier-protein] dehydratase (n-C14:0) | (R)-3-Hydroxytetradecanoyl-[acyl-carrier protein] → H2O + trans-Tetradec-2-enoyl-[acyl-carrier protein] | cytosol | 4.2.1.59 | - | -
enoyl-[acyl-carrier-protein] reductase (NADH) (n-C14:0) | H+ + NADH + trans-Tetradec-2-enoyl-[acyl-carrier protein] → Myristoyl-ACP (n-C14:0ACP) + NAD+ | cytosol | 1.3.1.9 | HMPREF9608_RS02630 | -
3-oxoacyl-[acyl-carrier-protein] synthase (n-C16:0) | H+ + Malonyl-[acyl-carrier protein] + Myristoyl-ACP (n-C14:0ACP) → 3-Oxohexadecanoyl-[acyl-carrier protein] + acyl carrier protein + CO2 | cytosol | 2.3.1.41 | HMPREF9608_RS08245 and HMPREF9608_RS08235 | -
3-oxoacyl-[acyl-carrier-protein] reductase (n-C16:0) | 3-Oxohexadecanoyl-[acyl-carrier protein] + H+ + NADPH ⇌ R-3-hydroxypalmitoyl-[acyl-carrier protein] + NADP+ | cytosol | 1.1.1.100 | HMPREF9608_RS04165 or HMPREF9608_RS00770 or HMPREF9608_RS02635 | -
3-hydroxyacyl-[acyl-carrier-protein] dehydratase (n-C16:0) | R-3-hydroxypalmitoyl-[acyl-carrier protein] → H2O + trans-Hexadec-2-enoyl-[acyl-carrier protein] | cytosol | 4.2.1.59 | - | -
enoyl-[acyl-carrier-protein] reductase (NADH) (n-C16:0) | H+ + NADH + trans-Hexadec-2-enoyl-[acyl-carrier protein] → NAD+ + Palmitoyl-ACP (n-C16:0ACP) | cytosol | 1.3.1.9 | HMPREF9608_RS02630 | -
3-oxoacyl-[acyl-carrier-protein] synthase (n-C18:0) | H+ + Malonyl-[acyl-carrier protein] + Palmitoyl-ACP (n-C16:0ACP) → 3-Oxooctadecanoyl-[acyl-carrier protein] + acyl carrier protein + CO2 | cytosol | 2.3.1.41 | HMPREF9608_RS08245 and HMPREF9608_RS08235 | -
3-oxoacyl-[acyl-carrier-protein] reductase (n-C18:0) | 3-Oxooctadecanoyl-[acyl-carrier protein] + H+ + NADPH ⇌ (R)-3-Hydroxyoctadecanoyl-[acyl-carrier protein] + NADP+ | cytosol | 1.1.1.100 | HMPREF9608_RS02635 or HMPREF9608_RS04165 or HMPREF9608_RS00770 | -
3-hydroxyacyl-[acyl-carrier-protein] dehydratase (n-C18:0) | (R)-3-Hydroxyoctadecanoyl-[acyl-carrier protein] → H2O + trans-octadec-2-enoyl-[acyl-carrier protein] | cytosol | 4.2.1.59 | - | -
enoyl-[acyl-carrier-protein] reductase (NADH) (n-C18:0) | H+ + NADH + trans-octadec-2-enoyl-[acyl-carrier protein] → NAD+ + Octadecanoyl-ACP (n-C18:0ACP) | cytosol | 1.3.1.9 | HMPREF9608_RS02630 | -

Subsystem: Fatty acid synthesis